One subsystem of AGORA2 Bacteroides sp 1 1 14, a genome-scale metabolic model of Bacteroides sp 1 1 14, version 2.01: 4 reactions and 7 genes.

reaction | equation | compartment | EC | gene rule | PMID
Oxaloacetate Decarboxylase | H+ + Oxaloacetate => CO2 + Pyruvate | cytosol | 1.1.1.38, 1.1.1.40, 4.1.1.-, 4.1.1.3 | 469585.3.peg.279 or (469585.3.peg.4450 and 469585.3.peg.4451 and 469585.3.peg.4452) or 469585.3.peg.4459 | -
ATP:(R)-Glycerate 3-Phosphotransferase Ec:2.7.1.31 | ATP + D-glycerate => 3-Phospho-D-glycerate + ADP + H+ | cytosol | 2.7.1.31 | 469585.3.peg.3053 | -
Isocitrate:NADP+ Oxidoreductase (Decarboxylating) Ec:1.1.1.42 | Isocitrate + NADP+ <=> oxalatosuccinate(3-) + H+ + NADPH | cytosol | 1.1.1.42 | 469585.3.peg.1926 | -
Oxalosuccinate:NADP+ Oxidoreductase (Decarboxylating) Ec:1.1.1.42 | oxalatosuccinate(3-) + H+ => 2-Oxoglutarate + CO2 | cytosol | 1.1.1.42 | 469585.3.peg.1926 | -

Genes: 469585.3.peg.279, 469585.3.peg.4450, 469585.3.peg.4451, 469585.3.peg.4452, 469585.3.peg.4459, 469585.3.peg.1926, 469585.3.peg.3053

Subsystem: Unassigned